model_bp3 (SystemsBioinformatics/pub-data): Glyoxylate and dicarboxylate metabolism
Organism: an organism or community that the file does not name
31 reactions and 44 genes.

reaction | equation | compartment | EC | gene rule | PMID
006932: R00472 ((S)-Malate+CoA<=>Acetyl-CoA+H2O+Glyoxylate) | CoA + (S)-Malate <-> Acetyl-CoA + Glyoxylate + H2O | C 00002 | - | BP3680 | -
003076: R00238 (2Acetyl-CoA<=>CoA+Acetoacetyl-CoA) | 2 Acetyl-CoA <-> CoA + Acetoacetyl-CoA | C 00002 | - | BP2099 or BP2557 or BP0422 or BP0332 or BP2059 | -
003069: R00235 (ATP+Acetate+CoA<=>AMP+Diphosphate+Acetyl-CoA) | ATP + CoA + Acetate <-> AMP + Acetyl-CoA + Diphosphate | C 00002 | - | BP2409 | -
006915: R00465 (Glycolate+NADP+<=>Glyoxylate+NADPH+H+) | Glycolate + NADP+ <-> Glyoxylate + NADPH + H+ | C 00002 | - | BP2304 or BP3543 | -
005662: R01977 ((R)-3-Hydroxybutanoyl-CoA+NADP+<=>Acetoacetyl-CoA+NADPH+H+) | (R)-3-Hydroxybutanoyl-CoA + NADP+ <-> Acetoacetyl-CoA + NADPH + H+ | C 00001 | - | BP1150 or BP0772 | -
003000: R01514 (ATP+D-Glycerate<=>ADP+3-Phospho-D-glycerate) | ATP + D-Glycerate <-> 3-Phospho-D-glycerate + ADP | C 00002 | - | BP3332 | -
004351: R01392 (D-Glycerate+NADP+<=>Hydroxypyruvate+NADPH+H+) | NADP+ + D-Glycerate <-> NADPH + Hydroxypyruvate + H+ | C 00001 | - | BP3543 or BP2304 | -
004372: R01334 (2-Phosphoglycolate+H2O<=>Glycolate+Orthophosphate) | 2-Phosphoglycolate + H2O <-> Orthophosphate + Glycolate | C 00002 | - | BP0549 or BP0941 | -
004391: R00009 (2Hydrogenperoxide<=>Oxygen+2H2O) | 2 Hydrogen peroxide <-> Oxygen + 2 H2O | C 00001 | - | BP3852 | -
006370: R00525 (N-Formyl-L-glutamate+H2O<=>Formate+L-Glutamate) | N-Formyl-L-glutamate + H2O <-> L-Glutamate + Formate | C 00002 | - | BP2725 or BP2896 | -
006369: R00524 (Formamide+H2O<=>Formate+Ammonia) | Formamide + H2O <-> Formate + Ammonia | C 00001 | - | BP1516 | -
006379: R00519 (Formate+NAD+<=>H++CO2+NADH) | Formate + NAD+ <-> CO2 + NADH + H+ | C 00001 | - | BP1513 | -
006179: R01959 (L-Formylkynurenine+H2O<=>Formate+L-Kynurenine) | L-Formylkynurenine + H2O <-> Formate + L-Kynurenine | C 00001 | - | BP1234 | -
009590: R00944 (10-Formyltetrahydrofolate+H2O<=>Formate+Tetrahydrofolate) | 10-Formyltetrahydrofolate + H2O <-> Formate + Tetrahydrofolate | C 00001 | - | BP2514 | -
004975: R01221 (Glycine+Tetrahydrofolate+NAD+<=>5,10-Methylenetetrahydrofolate+Ammonia+CO2+NADH+H+) | Glycine + Tetrahydrofolate + NAD+ <-> Ammonia + 5,10-Methylenetetrahydrofolate + CO2 + NADH + H+ | C 00001 | - | BP0197 or BP1126 or BP0995 or BP0195 or BP1729 | -
009580: R00945 (5,10-Methylenetetrahydrofolate+Glycine+H2O<=>Tetrahydrofolate+L-Serine) | 5,10-Methylenetetrahydrofolate + Glycine + H2O <-> L-Serine + Tetrahydrofolate | C 00001 | - | BP2952 | -
007022: R01747 (D-Glycerate+NADP+<=>2-Hydroxy-3-oxopropanoate+NADPH+H+) | NADP+ + D-Glycerate <-> NADPH + 2-Hydroxy-3-oxopropanoate + H+ | C 00001 | - | BP3053 | -
007020: R01745 (D-Glycerate+NAD+<=>2-Hydroxy-3-oxopropanoate+NADH+H+) | NAD+ + D-Glycerate <-> NADH + 2-Hydroxy-3-oxopropanoate + H+ | C 00002 | - | BP3053 | -
000915: R03696 (L-threo-3-Methylaspartate<=>Mesaconate+Ammonia) | L-threo-3-Methylaspartate <-> Mesaconate + Ammonia | C 00001 | - | BP0806 | -
004411: R01325 (Citrate<=>cis-Aconitate+H2O) | Citrate <-> cis-Aconitate + H2O | C 00001 | - | BP2824 or BP2369 or BP0647 or BP2014 or BP2613 | -
006254: R01900 (Isocitrate<=>cis-Aconitate+H2O) | Isocitrate <-> cis-Aconitate + H2O | C 00001 | - | BP0647 or BP2369 or BP2824 or BP2014 or BP2613 | -
003366: R05076 (L-erythro-3-Methylmalyl-CoA<=>2-Methylfumaryl-CoA+H2O) | L-erythro-3-Methylmalyl-CoA <-> 2-Methylfumaryl-CoA + H2O | C 00001 | - | BP0436 | -
004229: R06180 ((R,R)-Tartaricacid+NAD+<=>2-Hydroxy-3-oxosuccinate+NADH+H+) | (R,R)-Tartaric acid + NAD+ <-> 2-Hydroxy-3-oxosuccinate + NADH + H+ | C 00001 | - | BP2291 | -
004959: R02545 (meso-Tartaricacid+NAD+<=>2-Hydroxy-3-oxosuccinate+NADH+H+) | meso-Tartaric acid + NAD+ <-> 2-Hydroxy-3-oxosuccinate + NADH + H+ | C 00001 | - | BP2291 | -
007525: R00351 (Citrate+CoA<=>Acetyl-CoA+H2O+Oxaloacetate) | Citrate + CoA <-> Oxaloacetate + Acetyl-CoA + H2O | C 00001 | - | BP1352 or BP2358 | -
007556: R00342 ((S)-Malate+NAD+<=>Oxaloacetate+NADH+H+) | (S)-Malate + NAD+ <-> Oxaloacetate + NADH + H+ | C 00001 | - | BP2365 | -
009999: R03027 ((R)-3-Hydroxybutanoyl-CoA<=>Crotonoyl-CoA+H2O) | (R)-3-Hydroxybutanoyl-CoA <-> Crotonoyl-CoA + H2O | C 00002 | - | BP3706 | -
007137: R00479 (Isocitrate<=>Succinate+Glyoxylate) | Isocitrate <-> Glyoxylate + Succinate | C 00001 | - | BP2085 | -
007720: R00372 (Glycine+2-Oxoglutarate<=>Glyoxylate+L-Glutamate) | 2-Oxoglutarate + Glycine <-> L-Glutamate + Glyoxylate | C 00001 | - | BP3685 | -
003059: R00253 (ATP+L-Glutamate+Ammonia<=>ADP+Orthophosphate+L-Glutamine) | L-Glutamate + ATP + Ammonia <-> L-Glutamine + Orthophosphate + ADP | C 00001 | - | BP1596 | -
004496: R00021 (2L-Glutamate+2Oxidizedferredoxin<=>L-Glutamine+2-Oxoglutarate+2Reducedferredoxin+2H+) | 2 L-Glutamate + 2 Oxidized ferredoxin <-> 2-Oxoglutarate + L-Glutamine + 2 Reduced ferredoxin + 2 H+ | C 00001 | - | BP3521 | -